# Cardiolipin Biosynthesis CL(i-13:0/i-12:0/i-21:0/a-13:0)[rac] (SMP0432037)

Organism: Mus musculus
Category: Metabolite Pathway / Metabolic

## Description
Cardiolipin (CL) is an important component of the inner mitochondrial membrane where it constitutes about 20% of the total lipid composition. It is essential for the optimal function of numerous enzymes that are involved in mitochondrial energy metabolism (Wikipedia). Cardiolipin biosynthesis occurs mainly in the mitochondria, but there also exists an alternative synthesis route for CDP-diacylglycerol that takes place in the endoplasmic reticulum. This second route may supplement this pathway. All membrane-localized enzymes are coloured dark green in the image. First, dihydroxyacetone phosphate (or glycerone phosphate) from glycolysis is used by the cytosolic enzyme glycerol-3-phosphate dehydrogenase [NAD(+)] to synthesize sn-glycerol 3-phosphate. Second, the mitochondrial outer membrane enzyme glycerol-3-phosphate acyltransferase esterifies an acyl-group to the sn-1 position of sn-glycerol 3-phosphate to form 1-acyl-sn-glycerol 3-phosphate (lysophosphatidic acid or LPA). Third, the enzyme 1-acyl-sn-glycerol-3-phosphate acyltransferase converts LPA into phosphatidic acid (PA or 1,2-diacyl-sn-glycerol 3-phosphate) by esterifying an acyl-group to the sn-2 position of the glycerol backbone. PA is then transferred to the inner mitochondrial membrane to continue cardiolipin synthesis. Fourth, magnesium-dependent phosphatidate cytidylyltransferase catalyzes the conversion of PA into CDP-diacylglycerol. Fifth, CDP-diacylglycerol--glycerol-3-phosphate 3-phosphatidyltransferase synthesizes phosphatidylglycerophosphate (PGP). Sixth, phosphatidylglycerophosphatase and protein-tyrosine phosphatase dephosphorylates PGP to form phosphatidylglycerol (PG). Last, cardiolipin synthase catalyzes the synthesis of cardiolipin by transferring a phosphatidyl group from a second CDP-diacylglycerol to PG. It requires a divalent metal cation cofactor.

## References
PMID 3027100, PMID 3755721, PMID 3015943, PMID 1721057, PMID 16682971, PMID 16141072